NAD metabolism in Propionibacterium acnes KPA171202
Subsystem of AGORA2 Propionibacterium acnes KPA171202, a genome-scale metabolic model of Propionibacterium acnes KPA171202, version 2.01. It holds 15 reactions and 15 genes.
Reactions are grouped by the subsystem they have in other AGORA2 strains.

1. NAD Kinase, EC 2.7.1.23
   ATP + Nicotinamide adenine dinucleotide → ADP + proton + Nicotinamide adenine dinucleotide phosphate  (cytoplasm)
   Genes: g.580.peg.697

2. NAD kinase (dTTP), EC 2.7.1.23
   dTTP + Nicotinamide adenine dinucleotide → dTDP + proton + Nicotinamide adenine dinucleotide phosphate  (cytoplasm)
   Genes: g.580.peg.697

3. nicotinamide-nucleotide adenylyltransferase, EC 2.7.7.1, 2.7.7.18
   ATP + proton + NMN → Nicotinamide adenine dinucleotide + Diphosphate  (cytoplasm)
   Genes: g.580.peg.319 or g.580.peg.2412

4. NMN phosphatase, EC 3.1.3.2
   ADP + proton + NMN → ATP + N-Ribosylnicotinamide  (cytoplasm)
   Genes: g.580.peg.35

5. Purine-Nucleoside Phosphorylase, EC 2.4.2.-, 2.4.2.1
   hydrogenphosphate + N-Ribosylnicotinamide ⇌ proton + Nicotinamide + alpha-D-Ribose 1-phosphate  (cytoplasm)
   Genes: g.580.peg.868

6. nicotinamidase, EC 3.5.1.19
   Water + Nicotinamide → Nicotinate + Ammonium  (cytoplasm)
   Genes: g.580.peg.266

7. NAPRTase, EC 2.4.2.11
   proton + Nicotinate + 5-Phospho-alpha-D-ribose 1-diphosphate → Nicotinate D-ribonucleotide + Diphosphate  (cytoplasm)
   Genes: g.580.peg.751

8. Nicotinate-Nucleotide Adenylyltransferase, EC 2.7.7.1, 2.7.7.18
   ATP + proton + Nicotinate D-ribonucleotide → Deamino-NAD+ + Diphosphate  (cytoplasm)
   Genes: 267747.3.872_4.peg

9. NAD synthase (nh3), EC 6.3.1.5, 6.3.5.1
   ATP + Deamino-NAD+ + Ammonium → AMP + proton + Nicotinamide adenine dinucleotide + Diphosphate  (cytoplasm)
   Genes: 267747.3.2331.peg

10. NAD Synthase (Glutamine-Hydrolysing), EC 6.3.5.1
   ATP + Deamino-NAD+ + L-glutamine + Water → AMP + L-glutamate + proton + Nicotinamide adenine dinucleotide + Diphosphate  (cytoplasm)
   Genes: g.580.peg.1446

11. Nicotinate-nucleotide dimethylbenzimidazole phosphoribosyltransferase, EC 2.4.2.21
   5,6-Dimethylbenzimidazole + Nicotinate D-ribonucleotide → N1-(5-Phospho-alpha-D-ribosyl)-5,6-dimethylbenzimidazole + proton + Nicotinate  (cytoplasm)
   Genes: g.580.peg.1924 or g.580.peg.2165

12. nucleotide phosphatase, EC 2.4.2.1
   proton + Nicotinate + alpha-D-Ribose 1-phosphate ⇌ Nicotinate D-ribonucleoside + hydrogenphosphate  (cytoplasm)
   Genes: g.580.peg.868

13. Nicotinate D-Ribonucleotide Phosphohydrolase, EC 3.1.3.-, 3.1.3.5
   Water + Nicotinate D-ribonucleotide → Nicotinate D-ribonucleoside + hydrogenphosphate  (cytoplasm)
   Genes: g.580.peg.1280

14. NAD(P) transhydrogenase (B-specific), EC 1.6.1.1
   Nicotinamide adenine dinucleotide + Nicotinamide adenine dinucleotide phosphate - reduced ⇌ Nicotinamide adenine dinucleotide - reduced + Nicotinamide adenine dinucleotide phosphate  (cytoplasm)
   Genes: g.580.peg.2400 or g.580.peg.2138

15. NAD(P) transhydrogenase, EC 1.6.1.1
   2 proton [extracellular] + Nicotinamide adenine dinucleotide - reduced [cytoplasm] + Nicotinamide adenine dinucleotide phosphate [cytoplasm] → 2 proton [cytoplasm] + Nicotinamide adenine dinucleotide [cytoplasm] + Nicotinamide adenine dinucleotide phosphate - reduced [cytoplasm]
   Genes: g.580.peg.2400 and g.580.peg.2138

Genes: g.580.peg.697, 267747.3.2331.peg, g.580.peg.1446, g.580.peg.751, g.580.peg.319, g.580.peg.2412, g.580.peg.35, g.580.peg.266, 267747.3.872_4.peg, g.580.peg.1924, g.580.peg.2165, g.580.peg.868, g.580.peg.1280, g.580.peg.2400, g.580.peg.2138